One subsystem of 1262913.0 (lanl/friendlyNets), a genome-scale metabolic model of Parabacteroides sp. CAG:409: 13 reactions and 10 genes.
The model file names no subsystems; reactions are grouped by the subsystem or pathway that their identifiers have in BiGG, VMH, KEGG or MetaCyc, so a group may be only a fragment of its pathway.

reaction | equation | compartment | EC | gene rule | PMID
ATP:pantothenate 4'-phosphotransferase | PAN + ATP → ADP + H+ + 4-phosphopantothenate | cytosol | 2.7.1.33 | CDE61085.1 or CDE60432.1 | -
(R)-4'-Phosphopantothenate:L-cysteine ligase | CTP + L-Cysteine + 4-phosphopantothenate → (R)-4'-Phosphopantothenoyl-L-cysteine + PPi + CMP + 2 H+ | cytosol | 6.3.2.5 | CDE65061.1 | -
N-[(R)-4'-Phosphopantothenoyl]-L-cysteine carboxy-lyase | H+ + (R)-4'-Phosphopantothenoyl-L-cysteine → CO2 + Phosphopantetheine | cytosol | 4.1.1.36 | CDE65061.1 | -
ATP:pantetheine-4'-phosphate adenylyltransferase | Phosphopantetheine + ATP → PPi + Dephospho-CoA | cytosol | 2.7.7.3 | CDE58624.1 | -
ATP:dephospho-CoA 3'-phosphotransferase | Dephospho-CoA + ATP → ADP + CoA + H+ | cytosol | 2.7.1.24 | CDE60838.1 | -
(R)-4'-Phosphopantothenate:L-cysteine ligase | ATP + L-Cysteine + 4-phosphopantothenate → PPi + AMP + 2 H+ + (R)-4'-Phosphopantothenoyl-L-cysteine | cytosol | 6.3.2.5, 6.3.2.51 | CDE65061.1 | -
ATP:pantothenate 4'-phosphotransferase | N-Pantothenoylcysteine + ATP → ADP + H+ + (R)-4'-Phosphopantothenoyl-L-cysteine | cytosol | 2.7.1.33 | CDE60432.1 | -
(R)-Pantoate:NADP+ 2-oxidoreductase | Pantoate + NADP ⇌ 2-Dehydropantoate + NADPH + H+ | cytosol | 1.1.1.169 | CDE65760.1 | -
5,10-Methylenetetrahydrofolate:3-methyl-2-oxobutanoate hydroxymethyltransferase | H2O + 3-Methyl-2-oxobutanoate + 5-10-Methylenetetrahydrofolate ⇌ Tetrahydrofolate + 2-Dehydropantoate | cytosol | 2.1.2.11 | CDE64214.1 or CDE64216.1 | -
ATP:pantothenate 4'-phosphotransferase | Pantetheine + ATP → ADP + H+ + Phosphopantetheine | cytosol | 2.7.1.33, 2.7.1.34 | CDE61085.1 or CDE60432.1 | -
2,3-Dihydroxy-3-methylbutanoate:NADP+ oxidoreductase (isomerizing) | ALCTT + NADPH + H+ ⇌ NADP + 2,3-Dihydroxy-isovalerate | cytosol | 1.1.1.86 | CDE61753.1 | -
2,3-Dihydroxy-3-methylbutanoate hydro-lyase | 2,3-Dihydroxy-isovalerate → 3-Methyl-2-oxobutanoate + H2O | cytosol | 4.2.1.9 | CDE61761.1 | -
CoA:apo-[acyl-carrier-protein] pantetheinephosphotransferase | CoA + apo-ACP → Adenosine 3-5-bisphosphate + ACP | cytosol | 2.7.8.-, 2.7.8.7 | - | -

Subsystem: Pantothenate and CoA biosynthesis